AGORA2 Streptococcus mutans TCI 249: Purine catabolism
Organism: Streptococcus mutans TCI 249
17 reactions and 21 genes.

- 5-amino-1-(5-phospho-D-ribosyl)imidazole-4-carboxylate + H+ -> 5-amino-1-(5-phospho-D-ribosyl)imidazole + CO2 in the cytosol. 5aizc decarboxylase (EC 4.1.1.21), encoded by (KAS_RS0100255 and KAS_RS0100250) or KAS_RS0100255 or KAS_RS0100250.
- 5-Hydroxyisourate + H2O <-> 5-Hydroxy-2-oxo-4-ureido-2,5-dihydro-1H-imidazole-5-carboxylate + H+ in the cytosol. 5-Hydroxyisourate amidohydrolase, encoded by WP_002272585.1 or KAS_RS0105500.
- Adenosine + H2O + H+ -> Inosine + Ammonium in the cytosol. Adenosine Deaminase (EC 3.5.4.4), encoded by WP_002265184.1 or KAS_RS0105865.
- Inosine + phosphate <-> Hypoxanthine + alpha-D-Ribose 1-phosphate in the cytosol. Purine-Nucleoside Phosphorylase (Inosine) (EC 2.4.2.1, 2.4.2.15), encoded by (KAS_RS0105570 or KAS_RS0105580) or (WP_002263785.1 or WP_002264102.1 or WP_002289755.1).
- Deoxyinosine + phosphate <-> 2-Deoxy-D-ribose 1-phosphate + Hypoxanthine in the cytosol. Purine-Nucleoside Phosphorylase (Deoxyinosine) (EC 2.4.2.1, 2.4.2.4), encoded by (KAS_RS0105570 or KAS_RS0105580) or (WP_002263785.1 or WP_002289755.1 or WP_002264102.1).
- 2-deoxyadenosine + phosphate <-> 2-Deoxy-D-ribose 1-phosphate + Adenine in the cytosol. Purine-Nucleoside Phosphorylase (Deoxyadenosine) (EC 2.4.2.1), encoded by (KAS_RS0105570 or KAS_RS0105580) or (WP_002264102.1 or WP_002289755.1 or WP_002263785.1).
- Deoxyguanosine + phosphate <-> 2-Deoxy-D-ribose 1-phosphate + Guanine in the cytosol. Purine-Nucleoside Phosphorylase (Deoxyguanosine) (EC 2.4.2.1, 2.4.2.4), encoded by (KAS_RS0105580 or KAS_RS0105570) or (WP_002264102.1 or WP_002289755.1 or WP_002263785.1).
- Guanine + H2O + H+ -> Ammonium + Xanthine in the cytosol. Guanine Deaminase (EC 3.5.4.3), encoded by KAS_RS0105865 or WP_002265184.1.
- H2O + Xanthine <-> 5-Ureido-4-imidazole carboxylate + H+ in the cytosol. Xanthine hydrolysis, encoded by KAS_RS0105525.
- 5-Ureido-4-imidazole carboxylate + H2O + 2 H+ <-> 4-Amino-5-imidazolecarboxylic acid + CO2 + Ammonium in the cytosol. 5-Ureido-4-imidazole carboxylate hydrolase, encoded by KAS_RS0101190 or WP_019319592.1.
- Diphosphate + Xanthosine 5-phosphate <-> 5-Phospho-alpha-D-ribose 1-diphosphate + Xanthine in the cytosol. Xanthine phosphoribosyltransferase, reversible (EC 2.4.2.22, 2.4.2.8), encoded by hpt [WP_002262637.1] or KAS_RS0100060.
- Guanosine + phosphate <-> Guanine + alpha-D-Ribose 1-phosphate in the cytosol. Purine-Nucleoside Phosphorylase (Guanosine) (EC 2.4.2.1, 2.4.2.15), encoded by (KAS_RS0105570 or KAS_RS0105580) or (WP_002263785.1 or WP_002264102.1 or WP_002289755.1).
- Nebularine + phosphate <-> Purine + alpha-D-Ribose 1-phosphate in the cytosol. Purine nucleoside:orthophosphate ribosyltransferase, encoded by WP_002263785.1 or WP_002264102.1 or WP_002289755.1.
- phosphate + Urate-3-ribonucleoside <-> alpha-D-Ribose 1-phosphate + Urate in the cytosol. Urate-3-ribonucleoside:orthophosphate D-ribosyltransferase, encoded by WP_002273915.1 or KAS_RS0105120.
- N-Formimidoylglycine <-> 4-Imidazolone + H2O + H+ in the cytosol. N-Formiminoglycine hydroxylase, encoded by KAS_RS0105525.
- H2O + IMP -> Inosine + phosphate in the cytosol. 5-Nucleotidase (IMP) (EC 3.1.3.5, 3.1.3.99), encoded by KAS_RS0105495 or WP_019319723.1 or WP_032497963.1.
- H2O + Ureidoglycine <-> Ammonium + (-)-Ureidoglycolate in the cytosol. Ureidoglycine aminohydrolase (EC 3.5.3.26), encoded by WP_019319592.1 or KAS_RS0101190.